One subsystem of BPE_RA11 (Devlin-Moyer/macaw), a genome-scale metabolic model of an organism or community that the file does not name: 3 reactions and 3 genes.

- prephenate + H+ ⇌ CO2 + 2-oxo-3-phenylpropanoate + H2O in the system. prephenate dehydratase (EC 4.2.1.51), encoded by BP0946.
- L-glutamate + 2-oxo-3-phenylpropanoate ⇌ 2-oxoglutarate + L-phenylalanine in the system. L-phenylalanine:2-oxoglutarate aminotransferase;glutamate:phenylpyruvate aminotransferase;phenylalanine transaminase;glutamate:phenylalanine aminotransferase;tyrosine/phenylalanine aminotransferase (EC 2.6.1.57), encoded by BP2858.
- oxygen + 4-hydroxyphenylpyruvate → CO2 + homogentisate in the system. 4-hydroxyphenylpyruvate dioxygenase (EC 1.13.11.27), encoded by BP3040.

Subsystem: L-phenylalanine biosynthesis III (cytosolic, plants)